output_pathwaytools_CFT073 (PaulineGHG/aucomana): enterobacterial common antigen biosynthesis
Organism: an organism or community that the file does not name
3 reactions and 4 genes.

- UDP-N-acetyl-α-D-glucosamine + di-trans,octa-cis-undecaprenyl phosphate -> α-D-GlcNAc-PP-Und + UMP in the cytosol. Undecaprenyl-phosphate alpha-N-acetylglucosaminyltransferase, encoded by c4704.
- UDP-N-acetyl-α-D-mannosaminuronate + α-D-GlcNAc-PP-Und -> β-D-ManNAcA-(1→4)-α-D-GlcNAc-PP-Und + UDP + H+ in the cytosol. Probable UDP-N-acetyl-D-mannosaminuronic acid transferase, encoded by c4716.
- dTDP-4-acetamido-α-D-fucose + β-D-ManNAcA-(1→4)-α-D-GlcNAc-PP-Und -> H+ + α-D-Fuc4NAc-(1→4)-β-D-ManNAcA-(1→4)-GlcNAc-PP-Und + dTDP in the cytosol. 4-alpha-L-fucosyltransferase, encoded by (c4714) or (c4715).

Genes: c4714, c4715, c4704, c4716